Benzoxazinoid biosynthesis in Listeria monocytogenes 07PF0776
Subsystem of Path2Models BMID000000142608, a genome-scale metabolic model of Listeria monocytogenes 07PF0776. It holds 1 reaction and 1 gene.
The model assigns no subsystems; reactions are grouped by the KEGG pathway of their KEGG reaction, so a group may be only a fragment of its pathway. Arrows are two-way because the pipeline did not curate directions.

- indole + D-glyceraldehyde 3-phosphate <=> (1S,2R)-1-C-(indol-3-yl)glycerol 3-phosphate(2-) in the intracellular. (1S,2R)-1-C-(indol-3-yl)glycerol 3-phosphate D-glyceraldehyde-3-phosphate-lyase (EC 4.1.2.8, 4.2.1.20), encoded by MUO_08360.